# Metabolic pathways - Streptomyces seoulensis (part 1 of 8)
KEGG pathway sseo01100
Organism: Streptomyces seoulensis (Prokaryotes > Bacteria > Actinomycetota > Streptomyces)
Derived from the reference map by orthology, which does not show that the pathway is active here.
Class: Pathway map

## beta-Oxidation (module M00087, complete in this genome)
1) Palmitoyl-CoA <=> trans-Hexadec-2-enoyl-CoA. Palmitoyl-CoA + FAD <=> trans-Hexadec-2-enoyl-CoA + FADH2 (R01279, EC 1.3.8.7, 1.3.8.8). Catalysed by acyl-CoA dehydrogenase: D0Z67_05395; long-chain-acyl-CoA dehydrogenase: D0Z67_10210.
2) trans-Hexadec-2-enoyl-CoA <=> (S)-3-Hydroxyhexadecanoyl-CoA. (S)-3-Hydroxyhexadecanoyl-CoA <=> trans-Hexadec-2-enoyl-CoA + H2O (R04738, EC 4.2.1.17). Catalysed by enoyl-CoA hydratase: D0Z67_20435; 3-hydroxyacyl-CoA dehydrogenase / enoyl-CoA hydratase / 3-hydroxybutyryl-CoA epimerase: D0Z67_24630.
3) (S)-3-Hydroxyhexadecanoyl-CoA <=> 3-Oxopalmitoyl-CoA. (S)-3-Hydroxyhexadecanoyl-CoA + NAD+ <=> 3-Oxopalmitoyl-CoA + NADH + H+ (R04737, EC 1.1.1.35). Catalysed by 3-hydroxyacyl-CoA dehydrogenase / enoyl-CoA hydratase / 3-hydroxybutyryl-CoA epimerase: D0Z67_24630.
4) 3-Oxopalmitoyl-CoA <=> Tetradecanoyl-CoA + Acetyl-CoA. Tetradecanoyl-CoA + Acetyl-CoA <=> CoA + 3-Oxopalmitoyl-CoA (R03991, EC 2.3.1.16). Catalysed by acetyl-CoA acyltransferase: D0Z67_22970.
5) Tetradecanoyl-CoA <=> trans-Tetradec-2-enoyl-CoA. Tetradecanoyl-CoA + FAD <=> trans-Tetradec-2-enoyl-CoA + FADH2 (R03990, EC 1.3.8.7, 1.3.8.8). Catalysed by acyl-CoA dehydrogenase: D0Z67_05395; long-chain-acyl-CoA dehydrogenase: D0Z67_10210.
6) trans-Tetradec-2-enoyl-CoA <=> (S)-3-Hydroxytetradecanoyl-CoA. (S)-3-Hydroxytetradecanoyl-CoA <=> trans-Tetradec-2-enoyl-CoA + H2O (R04740, EC 4.2.1.17). Catalysed by enoyl-CoA hydratase: D0Z67_20435; 3-hydroxyacyl-CoA dehydrogenase / enoyl-CoA hydratase / 3-hydroxybutyryl-CoA epimerase: D0Z67_24630.
7) (S)-3-Hydroxytetradecanoyl-CoA <=> 3-Oxotetradecanoyl-CoA. (S)-3-Hydroxytetradecanoyl-CoA + NAD+ <=> 3-Oxotetradecanoyl-CoA + NADH (R04739, EC 1.1.1.35). Catalysed by 3-hydroxyacyl-CoA dehydrogenase / enoyl-CoA hydratase / 3-hydroxybutyryl-CoA epimerase: D0Z67_24630.
8) 3-Oxotetradecanoyl-CoA <=> Lauroyl-CoA + Acetyl-CoA. Lauroyl-CoA + Acetyl-CoA <=> CoA + 3-Oxotetradecanoyl-CoA (R03858, EC 2.3.1.16). Catalysed by acetyl-CoA acyltransferase: D0Z67_22970.
9) Lauroyl-CoA <=> 2-trans-Dodecenoyl-CoA. Lauroyl-CoA + FAD <=> 2-trans-Dodecenoyl-CoA + FADH2 (R03857, EC 1.3.8.7, 1.3.8.8). Catalysed by acyl-CoA dehydrogenase: D0Z67_05395; long-chain-acyl-CoA dehydrogenase: D0Z67_10210.
10) 2-trans-Dodecenoyl-CoA <=> (S)-3-Hydroxydodecanoyl-CoA. (S)-3-Hydroxydodecanoyl-CoA <=> 2-trans-Dodecenoyl-CoA + H2O (R04170, EC 4.2.1.17). Catalysed by enoyl-CoA hydratase: D0Z67_20435; 3-hydroxyacyl-CoA dehydrogenase / enoyl-CoA hydratase / 3-hydroxybutyryl-CoA epimerase: D0Z67_24630.
11) (S)-3-Hydroxydodecanoyl-CoA <=> 3-Oxododecanoyl-CoA. (S)-3-Hydroxydodecanoyl-CoA + NAD+ <=> 3-Oxododecanoyl-CoA + NADH + H+ (R04741, EC 1.1.1.35). Catalysed by 3-hydroxyacyl-CoA dehydrogenase / enoyl-CoA hydratase / 3-hydroxybutyryl-CoA epimerase: D0Z67_24630.
12) 3-Oxododecanoyl-CoA <=> Decanoyl-CoA + Acetyl-CoA. Decanoyl-CoA + Acetyl-CoA <=> CoA + 3-Oxododecanoyl-CoA (R04742, EC 2.3.1.16). Catalysed by acetyl-CoA acyltransferase: D0Z67_22970.
13) Decanoyl-CoA <=> trans-Dec-2-enoyl-CoA. Decanoyl-CoA + FAD <=> trans-Dec-2-enoyl-CoA + FADH2 (R04754, EC 1.3.8.7, 1.3.8.8). Catalysed by acyl-CoA dehydrogenase: D0Z67_05395; long-chain-acyl-CoA dehydrogenase: D0Z67_10210.
14) trans-Dec-2-enoyl-CoA <=> (S)-Hydroxydecanoyl-CoA. (S)-Hydroxydecanoyl-CoA <=> trans-Dec-2-enoyl-CoA + H2O (R04744, EC 4.2.1.17). Catalysed by enoyl-CoA hydratase: D0Z67_20435; 3-hydroxyacyl-CoA dehydrogenase / enoyl-CoA hydratase / 3-hydroxybutyryl-CoA epimerase: D0Z67_24630.
15) (S)-Hydroxydecanoyl-CoA <=> 3-Oxodecanoyl-CoA. Reaction R04743. No gene is listed for this step.
16) 3-Oxodecanoyl-CoA <=> Octanoyl-CoA + Acetyl-CoA. Octanoyl-CoA + Acetyl-CoA <=> CoA + 3-Oxodecanoyl-CoA (R03778, EC 2.3.1.16). Catalysed by acetyl-CoA acyltransferase: D0Z67_22970.
17) Octanoyl-CoA <=> trans-Oct-2-enoyl-CoA. Octanoyl-CoA + FAD <=> trans-Oct-2-enoyl-CoA + FADH2 (R03777, EC 1.3.8.7, 1.3.8.8). Catalysed by acyl-CoA dehydrogenase: D0Z67_05395; long-chain-acyl-CoA dehydrogenase: D0Z67_10210.
18) trans-Oct-2-enoyl-CoA <=> (S)-3-Hydroxyoctanoyl-CoA. (S)-3-Hydroxyoctanoyl-CoA <=> trans-Oct-2-enoyl-CoA + H2O (R04746, EC 4.2.1.17). Catalysed by enoyl-CoA hydratase: D0Z67_20435; 3-hydroxyacyl-CoA dehydrogenase / enoyl-CoA hydratase / 3-hydroxybutyryl-CoA epimerase: D0Z67_24630.
19) (S)-3-Hydroxyoctanoyl-CoA <=> 3-Oxooctanoyl-CoA. (S)-3-Hydroxyoctanoyl-CoA + NAD+ <=> 3-Oxooctanoyl-CoA + NADH + H+ (R04745, EC 1.1.1.35). Catalysed by 3-hydroxyacyl-CoA dehydrogenase / enoyl-CoA hydratase / 3-hydroxybutyryl-CoA epimerase: D0Z67_24630.
20) 3-Oxooctanoyl-CoA <=> Hexanoyl-CoA + Acetyl-CoA. Hexanoyl-CoA + Acetyl-CoA <=> CoA + 3-Oxooctanoyl-CoA (R04747, EC 2.3.1.16). Catalysed by acetyl-CoA acyltransferase: D0Z67_22970.
21) Hexanoyl-CoA <=> trans-Hex-2-enoyl-CoA. Hexanoyl-CoA + FAD <=> trans-Hex-2-enoyl-CoA + FADH2 (R04751, EC 1.3.8.7, 1.3.8.8). Catalysed by acyl-CoA dehydrogenase: D0Z67_05395; long-chain-acyl-CoA dehydrogenase: D0Z67_10210.
22) trans-Hex-2-enoyl-CoA <=> (S)-Hydroxyhexanoyl-CoA. (S)-Hydroxyhexanoyl-CoA <=> trans-Hex-2-enoyl-CoA + H2O (R04749, EC 4.2.1.17). Catalysed by enoyl-CoA hydratase: D0Z67_20435; 3-hydroxyacyl-CoA dehydrogenase / enoyl-CoA hydratase / 3-hydroxybutyryl-CoA epimerase: D0Z67_24630.
23) (S)-Hydroxyhexanoyl-CoA <=> 3-Oxohexanoyl-CoA. (S)-Hydroxyhexanoyl-CoA + NAD+ <=> 3-Oxohexanoyl-CoA + NADH + H+ (R04748, EC 1.1.1.35). Catalysed by 3-hydroxyacyl-CoA dehydrogenase / enoyl-CoA hydratase / 3-hydroxybutyryl-CoA epimerase: D0Z67_24630.
24) 3-Oxohexanoyl-CoA <=> Butanoyl-CoA + Acetyl-CoA. Acetyl-CoA + Butanoyl-CoA <=> CoA + 3-Oxohexanoyl-CoA (R01177, EC 2.3.1.16, 2.3.1.9). Catalysed by acetyl-CoA C-acetyltransferase: D0Z67_11480, D0Z67_20135, D0Z67_24625; acetyl-CoA acyltransferase: D0Z67_22970.
25) Butanoyl-CoA <=> Crotonoyl-CoA. Butanoyl-CoA + FAD <=> FADH2 + Crotonoyl-CoA (R01175, EC 1.3.8.7). Catalysed by acyl-CoA dehydrogenase: D0Z67_05395.
26) Crotonoyl-CoA <=> (S)-3-Hydroxybutanoyl-CoA. (S)-3-Hydroxybutanoyl-CoA <=> Crotonoyl-CoA + H2O (R03026, EC 4.2.1.17). Catalysed by enoyl-CoA hydratase: D0Z67_20435; 3-hydroxyacyl-CoA dehydrogenase / enoyl-CoA hydratase / 3-hydroxybutyryl-CoA epimerase: D0Z67_24630.
27) (S)-3-Hydroxybutanoyl-CoA <=> Acetoacetyl-CoA. (S)-3-Hydroxybutanoyl-CoA + NAD+ <=> Acetoacetyl-CoA + NADH + H+ (R01975, EC 1.1.1.35). Catalysed by 3-hydroxyacyl-CoA dehydrogenase / enoyl-CoA hydratase / 3-hydroxybutyryl-CoA epimerase: D0Z67_24630.
28) Acetoacetyl-CoA <=> Acetyl-CoA. 2 Acetyl-CoA <=> CoA + Acetoacetyl-CoA (R00238, EC 2.3.1.16, 2.3.1.9). Catalysed by acetyl-CoA C-acetyltransferase: D0Z67_11480, D0Z67_20135, D0Z67_24625; acetyl-CoA acyltransferase: D0Z67_22970.

## Citrate cycle (TCA cycle, Krebs cycle) (module M00009, complete in this genome)
1) Acetyl-CoA + Oxaloacetate <=> Citrate. Citrate + CoA <=> Acetyl-CoA + H2O + Oxaloacetate (R00351, EC 2.3.3.1). Catalysed by citrate synthase: D0Z67_10105, D0Z67_12610, D0Z67_22215, D0Z67_22220.
2) Citrate <=> Isocitrate. Citrate <=> cis-Aconitate + H2O (R01325, EC 4.2.1.3). Catalysed by aconitate hydratase: acnA (D0Z67_22845). Then: Isocitrate <=> cis-Aconitate + H2O (R01900, EC 4.2.1.3). Catalysed by aconitate hydratase: acnA. Alternatively: Citrate <=> Isocitrate (R01324, EC 4.2.1.3). Catalysed by aconitate hydratase: acnA.
3) Isocitrate <=> 2-Oxoglutarate. Isocitrate + NADP+ <=> Oxalosuccinate + NADPH + H+ (R01899, EC 1.1.1.42). Catalysed by isocitrate dehydrogenase: D0Z67_25740. Then: Oxalosuccinate <=> 2-Oxoglutarate + CO2 (R00268, EC 1.1.1.42). Catalysed by isocitrate dehydrogenase: D0Z67_25740. Alternatively: Isocitrate + NADP+ <=> 2-Oxoglutarate + CO2 + NADPH + H+ (R00267, EC 1.1.1.42). Catalysed by isocitrate dehydrogenase: D0Z67_25740.
4) 2-Oxoglutarate + Enzyme N6-(lipoyl)lysine => [Dihydrolipoyllysine-residue succinyltransferase] S-succinyldihydrolipoyllysine. 2-Oxoglutarate + Thiamin diphosphate <=> 3-Carboxy-1-hydroxypropyl-ThPP + CO2 (R00621, EC 1.2.4.2). Catalysed by multifunctional 2-oxoglutarate metabolism enzyme: D0Z67_19795. Then: 3-Carboxy-1-hydroxypropyl-ThPP + Enzyme N6-(lipoyl)lysine <=> [Dihydrolipoyllysine-residue succinyltransferase] S-succinyldihydrolipoyllysine + Thiamin diphosphate (R03316, EC 1.2.4.2). Catalysed by multifunctional 2-oxoglutarate metabolism enzyme: D0Z67_19795. Alternatively: 2-Oxoglutarate + Enzyme N6-(lipoyl)lysine <=> [Dihydrolipoyllysine-residue succinyltransferase] S-succinyldihydrolipoyllysine + CO2 (R01700, EC 1.2.4.2). Catalysed by multifunctional 2-oxoglutarate metabolism enzyme: D0Z67_19795.
5) [Dihydrolipoyllysine-residue succinyltransferase] S-succinyldihydrolipoyllysine => Succinyl-CoA + Enzyme N6-(dihydrolipoyl)lysine. Succinyl-CoA + Enzyme N6-(dihydrolipoyl)lysine <=> CoA + [Dihydrolipoyllysine-residue succinyltransferase] S-succinyldihydrolipoyllysine (R02570, EC 2.3.1.61). Catalysed by multifunctional 2-oxoglutarate metabolism enzyme: D0Z67_19795.
6) Enzyme N6-(dihydrolipoyl)lysine <=> Enzyme N6-(lipoyl)lysine. Enzyme N6-(dihydrolipoyl)lysine + NAD+ <=> Enzyme N6-(lipoyl)lysine + NADH + H+ (R07618, EC 1.8.1.4). Catalysed by dihydrolipoyl dehydrogenase: lpdA (D0Z67_07760).
- Alternative to steps 4-5: 2-Oxoglutarate <=> Succinyl-CoA. 2 Reduced ferredoxin + Succinyl-CoA + CO2 + 2 H+ <=> 2 Oxidized ferredoxin + 2-Oxoglutarate + CoA (R01197, EC 1.2.7.11, 1.2.7.3). Catalysed by 2-oxoglutarate/2-oxoacid ferredoxin oxidoreductase subunit alpha: D0Z67_16965; 2-oxoglutarate/2-oxoacid ferredoxin oxidoreductase subunit beta: D0Z67_16960.
7) Succinyl-CoA <=> Succinate. ATP + Succinate + CoA <=> ADP + Orthophosphate + Succinyl-CoA (R00405, EC 6.2.1.5). Catalysed by succinyl-CoA synthetase alpha subunit: D0Z67_17730; succinyl-CoA synthetase beta subunit: D0Z67_17725.
8) Succinate <=> Fumarate. Quinone + Succinate <=> Hydroquinone + Fumarate (R02164, EC 1.3.5.1). Catalysed by succinate dehydrogenase flavoprotein subunit: D0Z67_17995, D0Z67_26265; succinate dehydrogenase iron-sulfur subunit: D0Z67_17990, D0Z67_26270; succinate dehydrogenase cytochrome b subunit: sdhC (D0Z67_18005), D0Z67_26260; succinate dehydrogenase membrane anchor subunit: D0Z67_18000.
9) Fumarate <=> (S)-Malate. (S)-Malate <=> Fumarate + H2O (R01082, EC 4.2.1.2). Catalysed by fumarate hydratase, class I: D0Z67_18745; fumarate hydratase, class II: D0Z67_18735.
10) (S)-Malate <=> Oxaloacetate. (S)-Malate + NAD+ <=> Oxaloacetate + NADH + H+ (R00342, EC 1.1.1.37). Catalysed by malate dehydrogenase: D0Z67_17780.

## Pentose phosphate pathway (Pentose phosphate cycle) (module M00004, complete in this genome)
1) beta-D-Glucose 6-phosphate <=> D-Glucono-1,5-lactone 6-phosphate. beta-D-Glucose 6-phosphate + NADP+ <=> D-Glucono-1,5-lactone 6-phosphate + NADPH + H+ (R02736, EC 1.1.1.363, 1.1.1.49). Catalysed by glucose-6-phosphate 1-dehydrogenase: D0Z67_06515, D0Z67_24390, D0Z67_28410. Alternatively: beta-D-Glucose 6-phosphate + NAD+ <=> D-Glucono-1,5-lactone 6-phosphate + NADH + H+ (R10907, EC 1.1.1.363). Catalysed by glucose-6-phosphate 1-dehydrogenase: D0Z67_06515, D0Z67_24390, D0Z67_28410.
2) D-Glucono-1,5-lactone 6-phosphate <=> 6-Phospho-D-gluconate. D-Glucono-1,5-lactone 6-phosphate + H2O <=> 6-Phospho-D-gluconate (R02035, EC 3.1.1.31). Catalysed by 6-phosphogluconolactonase: pgl (D0Z67_06525); 6-phosphogluconolactonase: D0Z67_27580.
3) 6-Phospho-D-gluconate <=> D-Ribulose 5-phosphate. 6-Phospho-D-gluconate + NADP+ <=> D-Ribulose 5-phosphate + CO2 + NADPH + H+ (R01528, EC 1.1.1.44). Catalysed by 6-phosphogluconate dehydrogenase: gnd (D0Z67_14625), gnd (D0Z67_24375), D0Z67_26095. Alternatively: 6-Phospho-D-gluconate + NAD+ <=> D-Ribulose 5-phosphate + CO2 + NADH + H+ (R10221, EC 1.1.1.343). Catalysed by 6-phosphogluconate dehydrogenase: gnd, D0Z67_26095.
4) D-Ribulose 5-phosphate <=> D-Xylulose 5-phosphate (R01529, EC 5.1.3.1). Catalysed by ribulose-phosphate 3-epimerase: rpe (D0Z67_04240).
5) From the product of step 3: D-Ribulose 5-phosphate <=> D-Ribose 5-phosphate. D-Ribose 5-phosphate <=> D-Ribulose 5-phosphate (R01056, EC 5.3.1.6). Catalysed by ribose 5-phosphate isomerase B: D0Z67_00920, D0Z67_09560.
6) D-Ribose 5-phosphate + D-Xylulose 5-phosphate <=> Sedoheptulose 7-phosphate + D-Glyceraldehyde 3-phosphate. Sedoheptulose 7-phosphate + D-Glyceraldehyde 3-phosphate <=> D-Ribose 5-phosphate + D-Xylulose 5-phosphate (R01641, EC 2.2.1.1). Catalysed by transketolase: D0Z67_06505, D0Z67_24140, D0Z67_24400, D0Z67_25025, D0Z67_25030.
7) Sedoheptulose 7-phosphate + D-Glyceraldehyde 3-phosphate <=> D-Erythrose 4-phosphate + D-Fructose 6-phosphate (R08575, EC 2.2.1.2). Catalysed by transaldolase: tal (D0Z67_06510), D0Z67_23770, D0Z67_23800, tal (D0Z67_24395).
8) D-Erythrose 4-phosphate + D-Xylulose 5-phosphate <=> D-Fructose 6-phosphate + D-Glyceraldehyde 3-phosphate. D-Fructose 6-phosphate + D-Glyceraldehyde 3-phosphate <=> D-Erythrose 4-phosphate + D-Xylulose 5-phosphate (R01067, EC 2.2.1.1). Catalysed by transketolase: D0Z67_06505, D0Z67_24140, D0Z67_24400, D0Z67_25025, D0Z67_25030.
9) D-Fructose 6-phosphate <=> alpha-D-Glucose 6-phosphate. alpha-D-Glucose 6-phosphate <=> D-Fructose 6-phosphate (R13199, EC 5.3.1.9). Catalysed by glucose-6-phosphate isomerase: D0Z67_06535, D0Z67_24380.
10) alpha-D-Glucose 6-phosphate <=> beta-D-Glucose 6-phosphate (R02739, EC 5.3.1.9). Catalysed by glucose-6-phosphate isomerase: D0Z67_06535, D0Z67_24380.

## Valine/isoleucine biosynthesis, pyruvate => valine / 2-oxobutanoate => isoleucine (module M00019, complete in this genome)
1) Pyruvate <=> (S)-2-Acetolactate. (S)-2-Acetolactate + CO2 <=> 2 Pyruvate (R00226, EC 2.2.1.6). Catalysed by acetolactate synthase I/II/III large subunit: D0Z67_10175, D0Z67_20670; acetolactate synthase I/III small subunit: D0Z67_20675.
2) (S)-2-Acetolactate <=> 3-Hydroxy-3-methyl-2-oxobutanoic acid (R05071, EC 1.1.1.86). Catalysed by ketol-acid reductoisomerase: D0Z67_20680.
3) 3-Hydroxy-3-methyl-2-oxobutanoic acid => (R)-2,3-Dihydroxy-3-methylbutanoate. (R)-2,3-Dihydroxy-3-methylbutanoate + NADP+ <=> 3-Hydroxy-3-methyl-2-oxobutanoic acid + NADPH + H+ (R04440, EC 1.1.1.86). Catalysed by ketol-acid reductoisomerase: D0Z67_20680.
- Alternative to steps 2-3: (S)-2-Acetolactate => (R)-2,3-Dihydroxy-3-methylbutanoate. (R)-2,3-Dihydroxy-3-methylbutanoate + NADP+ <=> (S)-2-Acetolactate + NADPH + H+ (R04439, EC 1.1.1.86). Catalysed by ketol-acid reductoisomerase: D0Z67_20680.
4) (R)-2,3-Dihydroxy-3-methylbutanoate <=> 3-Methyl-2-oxobutanoic acid. (R)-2,3-Dihydroxy-3-methylbutanoate <=> 3-Methyl-2-oxobutanoic acid + H2O (R04441, EC 4.2.1.9). Catalysed by dihydroxy-acid dehydratase: D0Z67_16360.
5) 3-Methyl-2-oxobutanoic acid <=> L-Valine. L-Valine + 2-Oxoglutarate <=> 3-Methyl-2-oxobutanoic acid + L-Glutamate (R01214, EC 2.6.1.42). Catalysed by branched-chain amino acid aminotransferase: D0Z67_04600, D0Z67_20730, D0Z67_21870.
6) New starting compound: 2-Oxobutanoate <=> (S)-2-Aceto-2-hydroxybutanoate. Pyruvate + 2-Oxobutanoate <=> (S)-2-Aceto-2-hydroxybutanoate + CO2 (R08648, EC 2.2.1.6). Catalysed by acetolactate synthase I/II/III large subunit: D0Z67_10175, D0Z67_20670; acetolactate synthase I/III small subunit: D0Z67_20675.
7) (S)-2-Aceto-2-hydroxybutanoate <=> (R)-3-Hydroxy-3-methyl-2-oxopentanoate (R05069, EC 1.1.1.86). Catalysed by ketol-acid reductoisomerase: D0Z67_20680.
8) (R)-3-Hydroxy-3-methyl-2-oxopentanoate => (R)-2,3-Dihydroxy-3-methylpentanoate. (R)-2,3-Dihydroxy-3-methylpentanoate + NADP+ <=> (R)-3-Hydroxy-3-methyl-2-oxopentanoate + NADPH + H+ (R05068, EC 1.1.1.86). Catalysed by ketol-acid reductoisomerase: D0Z67_20680.
9) (R)-2,3-Dihydroxy-3-methylpentanoate <=> (S)-3-Methyl-2-oxopentanoic acid. (R)-2,3-Dihydroxy-3-methylpentanoate <=> (S)-3-Methyl-2-oxopentanoic acid + H2O (R05070, EC 4.2.1.9). Catalysed by dihydroxy-acid dehydratase: D0Z67_16360.
10) (S)-3-Methyl-2-oxopentanoic acid <=> L-Isoleucine. L-Isoleucine + 2-Oxoglutarate <=> (S)-3-Methyl-2-oxopentanoic acid + L-Glutamate (R02199, EC 2.6.1.42). Catalysed by branched-chain amino acid aminotransferase: D0Z67_04600, D0Z67_20730, D0Z67_21870.

## De novo purine biosynthesis, PRPP + glutamine => IMP (module M00048, complete in this genome)
1) 5-Phospho-alpha-D-ribose 1-diphosphate + L-Glutamine <=> 5-Phosphoribosylamine. 5-Phosphoribosylamine + Diphosphate + L-Glutamate <=> L-Glutamine + 5-Phospho-alpha-D-ribose 1-diphosphate + H2O (R01072, EC 2.4.2.14). Catalysed by amidophosphoribosyltransferase: D0Z67_13825.
2) 5-Phosphoribosylamine <=> 5'-Phosphoribosylglycinamide. ATP + 5-Phosphoribosylamine + Glycine <=> ADP + Orthophosphate + 5'-Phosphoribosylglycinamide (R04144, EC 6.3.4.13). Catalysed by phosphoribosylamine---glycine ligase: D0Z67_13910.
3) 5'-Phosphoribosylglycinamide <=> 5'-Phosphoribosyl-N-formylglycinamide. 10-Formyltetrahydrofolate + 5'-Phosphoribosylglycinamide <=> Tetrahydrofolate + 5'-Phosphoribosyl-N-formylglycinamide (R04325, EC 2.1.2.2). Catalysed by phosphoribosylglycinamide formyltransferase 1: D0Z67_17750.
4) 5'-Phosphoribosyl-N-formylglycinamide <=> 2-(Formamido)-N1-(5'-phosphoribosyl)acetamidine. ATP + 5'-Phosphoribosyl-N-formylglycinamide + L-Glutamine + H2O <=> ADP + Orthophosphate + 2-(Formamido)-N1-(5'-phosphoribosyl)acetamidine + L-Glutamate (R04463, EC 6.3.5.3). Catalysed by phosphoribosylformylglycinamidine synthase subunit PurS: purS (D0Z67_13850); phosphoribosylformylglycinamidine synthase subunit PurQ / glutaminase: purQ (D0Z67_13845); phosphoribosylformylglycinamidine synthase subunit PurL: purL (D0Z67_13840).
5) 2-(Formamido)-N1-(5'-phosphoribosyl)acetamidine <=> Aminoimidazole ribotide. ATP + 2-(Formamido)-N1-(5'-phosphoribosyl)acetamidine <=> ADP + Orthophosphate + Aminoimidazole ribotide (R04208, EC 6.3.3.1). Catalysed by phosphoribosylformylglycinamidine cyclo-ligase: D0Z67_13820.
6) Aminoimidazole ribotide <=> 5-Carboxyamino-1-(5-phospho-D-ribosyl)imidazole. ATP + Aminoimidazole ribotide + HCO3- <=> ADP + Orthophosphate + 5-Carboxyamino-1-(5-phospho-D-ribosyl)imidazole (R07404, EC 6.3.4.18). Catalysed by 5-(carboxyamino)imidazole ribonucleotide synthase: D0Z67_11365.
7) 5-Carboxyamino-1-(5-phospho-D-ribosyl)imidazole <=> 1-(5-Phospho-D-ribosyl)-5-amino-4-imidazolecarboxylate (R07405, EC 5.4.99.18). Catalysed by 5-(carboxyamino)imidazole ribonucleotide mutase: purE (D0Z67_11360).
8) 1-(5-Phospho-D-ribosyl)-5-amino-4-imidazolecarboxylate <=> 1-(5'-Phosphoribosyl)-5-amino-4-(N-succinocarboxamide)-imidazole. ATP + 1-(5-Phospho-D-ribosyl)-5-amino-4-imidazolecarboxylate + L-Aspartate <=> ADP + Orthophosphate + 1-(5'-Phosphoribosyl)-5-amino-4-(N-succinocarboxamide)-imidazole (R04591, EC 6.3.2.6). Catalysed by phosphoribosylaminoimidazole-succinocarboxamide synthase: D0Z67_13895.
9) 1-(5'-Phosphoribosyl)-5-amino-4-(N-succinocarboxamide)-imidazole <=> 1-(5'-Phosphoribosyl)-5-amino-4-imidazolecarboxamide. 1-(5'-Phosphoribosyl)-5-amino-4-(N-succinocarboxamide)-imidazole <=> Fumarate + 1-(5'-Phosphoribosyl)-5-amino-4-imidazolecarboxamide (R04559, EC 4.3.2.2). Catalysed by adenylosuccinate lyase: D0Z67_03360.
10) 1-(5'-Phosphoribosyl)-5-amino-4-imidazolecarboxamide <=> 1-(5'-Phosphoribosyl)-5-formamido-4-imidazolecarboxamide. 10-Formyltetrahydrofolate + 1-(5'-Phosphoribosyl)-5-amino-4-imidazolecarboxamide <=> Tetrahydrofolate + 1-(5'-Phosphoribosyl)-5-formamido-4-imidazolecarboxamide (R04560, EC 2.1.2.3). Catalysed by phosphoribosylaminoimidazolecarboxamide formyltransferase / IMP cyclohydrolase: purH (D0Z67_17755).
11) 1-(5'-Phosphoribosyl)-5-formamido-4-imidazolecarboxamide <=> IMP. IMP + H2O <=> 1-(5'-Phosphoribosyl)-5-formamido-4-imidazolecarboxamide (R01127, EC 3.5.4.10). Catalysed by phosphoribosylaminoimidazolecarboxamide formyltransferase / IMP cyclohydrolase: purH.

## Glycolysis (Embden-Meyerhof pathway), glucose => pyruvate (module M00001, complete in this genome)
1) alpha-D-Glucose <=> alpha-D-Glucose 6-phosphate. ATP + alpha-D-Glucose <=> ADP + alpha-D-Glucose 6-phosphate (R01786, EC 2.7.1.2). Catalysed by glucokinase: D0Z67_02270, D0Z67_07485, D0Z67_12990, D0Z67_23685. Alternatively: Polyphosphate + alpha-D-Glucose <=> Polyphosphate + alpha-D-Glucose 6-phosphate (R02189, EC 2.7.1.63). Catalysed by polyphosphate glucokinase: D0Z67_18790.
2) alpha-D-Glucose 6-phosphate <=> D-Fructose 6-phosphate. Reaction R13199 (D0Z67_06535, D0Z67_24380), as in step 9 of module M00004.
3) D-Fructose 6-phosphate <=> D-Fructose 1,6-bisphosphate. ATP + D-Fructose 6-phosphate <=> ADP + D-Fructose 1,6-bisphosphate (R00756, EC 2.7.1.11). Catalysed by ATP-dependent phosphofructokinase / diphosphate-dependent phosphofructokinase: D0Z67_03180, D0Z67_07435, D0Z67_20250.
4) D-Fructose 1,6-bisphosphate <=> Glycerone phosphate + D-Glyceraldehyde 3-phosphate (R01068, EC 4.1.2.13). Catalysed by fructose-bisphosphate aldolase, class II: D0Z67_02220, D0Z67_15450.
5) Glycerone phosphate <=> D-Glyceraldehyde 3-phosphate. D-Glyceraldehyde 3-phosphate <=> Glycerone phosphate (R01015, EC 5.3.1.1). Catalysed by triosephosphate isomerase (TIM): D0Z67_06555.
6) D-Glyceraldehyde 3-phosphate <=> 3-Phospho-D-glyceroyl phosphate. D-Glyceraldehyde 3-phosphate + Orthophosphate + NAD+ <=> 3-Phospho-D-glyceroyl phosphate + NADH + H+ (R01061, EC 1.2.1.12). Catalysed by glyceraldehyde 3-phosphate dehydrogenase (phosphorylating): D0Z67_00365, gap (D0Z67_06565), gap (D0Z67_28460).
7) 3-Phospho-D-glyceroyl phosphate <=> 3-Phospho-D-glycerate. ATP + 3-Phospho-D-glycerate <=> ADP + 3-Phospho-D-glyceroyl phosphate (R01512, EC 2.7.2.3). Catalysed by phosphoglycerate kinase: pgk (D0Z67_06560).
8) 3-Phospho-D-glycerate <=> 2-Phospho-D-glycerate. 2-Phospho-D-glycerate <=> 3-Phospho-D-glycerate (R01518, EC 5.4.2.11). Catalysed by 2,3-bisphosphoglycerate-dependent phosphoglycerate mutase: D0Z67_13245.
9) 2-Phospho-D-glycerate <=> Phosphoenolpyruvate. 2-Phospho-D-glycerate <=> Phosphoenolpyruvate + H2O (R00658, EC 4.2.1.11). Catalysed by enolase 1/2/3: D0Z67_11575.
10) Phosphoenolpyruvate <=> Pyruvate. ATP + Pyruvate <=> ADP + Phosphoenolpyruvate (R00200, EC 2.7.1.40). Catalysed by pyruvate kinase: pyk (D0Z67_06890), pyk (D0Z67_20235).

## Histidine biosynthesis, PRPP => histidine (module M00026, complete in this genome)
1) 5-Phospho-alpha-D-ribose 1-diphosphate <=> 1-(5-Phospho-D-ribosyl)-ATP. 1-(5-Phospho-D-ribosyl)-ATP + Diphosphate <=> ATP + 5-Phospho-alpha-D-ribose 1-diphosphate (R01071, EC 2.4.2.17). Catalysed by ATP phosphoribosyltransferase: D0Z67_04125.
2) 1-(5-Phospho-D-ribosyl)-ATP <=> Phosphoribosyl-AMP. 1-(5-Phospho-D-ribosyl)-ATP + H2O <=> Phosphoribosyl-AMP + Diphosphate (R04035, EC 3.6.1.31). Catalysed by phosphoribosyl-ATP pyrophosphohydrolase: D0Z67_04130.
3) Phosphoribosyl-AMP <=> 5-(5-Phospho-D-ribosylaminoformimino)-1-(5-phosphoribosyl)-imidazole-4-carboxamide. Phosphoribosyl-AMP + H2O <=> 5-(5-Phospho-D-ribosylaminoformimino)-1-(5-phosphoribosyl)-imidazole-4-carboxamide (R04037, EC 3.5.4.19). Catalysed by phosphoribosyl-AMP cyclohydrolase: D0Z67_07045.
4) 5-(5-Phospho-D-ribosylaminoformimino)-1-(5-phosphoribosyl)-imidazole-4-carboxamide <=> N-(5'-Phospho-D-1'-ribulosylformimino)-5-amino-1-(5''-phospho-D-ribosyl)-4-imidazolecarboxamide (R04640, EC 5.3.1.16). Catalysed by phosphoribosyl isomerase A: priA (D0Z67_07075).
5) N-(5'-Phospho-D-1'-ribulosylformimino)-5-amino-1-(5''-phospho-D-ribosyl)-4-imidazolecarboxamide <=> D-erythro-1-(Imidazol-4-yl)glycerol 3-phosphate. N-(5'-Phospho-D-1'-ribulosylformimino)-5-amino-1-(5''-phospho-D-ribosyl)-4-imidazolecarboxamide + L-Glutamine <=> D-erythro-1-(Imidazol-4-yl)glycerol 3-phosphate + 1-(5'-Phosphoribosyl)-5-amino-4-imidazolecarboxamide + L-Glutamate (R04558, EC 4.3.2.10). Catalysed by imidazole glycerol-phosphate synthase subunit HisF: hisF (D0Z67_07065); imidazole glycerol-phosphate synthase subunit HisH: hisH (D0Z67_07080).
6) D-erythro-1-(Imidazol-4-yl)glycerol 3-phosphate <=> 3-(Imidazol-4-yl)-2-oxopropyl phosphate. D-erythro-1-(Imidazol-4-yl)glycerol 3-phosphate <=> 3-(Imidazol-4-yl)-2-oxopropyl phosphate + H2O (R03457, EC 4.2.1.19). Catalysed by imidazoleglycerol-phosphate dehydratase: hisB (D0Z67_07085).
7) 3-(Imidazol-4-yl)-2-oxopropyl phosphate <=> L-Histidinol phosphate. L-Histidinol phosphate + 2-Oxoglutarate <=> 3-(Imidazol-4-yl)-2-oxopropyl phosphate + L-Glutamate (R03243, EC 2.6.1.9). Catalysed by histidinol-phosphate aminotransferase: D0Z67_01830, D0Z67_06245, D0Z67_07090, hisC (D0Z67_14340).
8) L-Histidinol phosphate <=> L-Histidinol. L-Histidinol phosphate + H2O <=> L-Histidinol + Orthophosphate (R03013, EC 3.1.3.15). Catalysed by histidinol-phosphatase: hisN (D0Z67_19465).
9) L-Histidinol <=> L-Histidinal. L-Histidinol + NAD+ <=> L-Histidinal + NADH + H+ (R03012, EC 1.1.1.23). Catalysed by histidinol dehydrogenase: hisD (D0Z67_07095).
10) L-Histidinal <=> L-Histidine. L-Histidinal + H2O + NAD+ <=> L-Histidine + NADH + H+ (R01163, EC 1.1.1.23). Catalysed by histidinol dehydrogenase: hisD.

## Lysine biosynthesis, succinyl-DAP pathway, aspartate => lysine (module M00016, complete in this genome)
1) L-Aspartate <=> 4-Phospho-L-aspartate. ATP + L-Aspartate <=> ADP + 4-Phospho-L-aspartate (R00480, EC 2.7.2.4). Catalysed by aspartate kinase: D0Z67_15650.
2) 4-Phospho-L-aspartate <=> L-Aspartate 4-semialdehyde. L-Aspartate 4-semialdehyde + Orthophosphate + NADP+ <=> 4-Phospho-L-aspartate + NADPH + H+ (R02291, EC 1.2.1.11). Catalysed by aspartate-semialdehyde dehydrogenase: D0Z67_09610, D0Z67_15655.
3) L-Aspartate 4-semialdehyde <=> (2S,4S)-4-Hydroxy-2,3,4,5-tetrahydrodipicolinate. L-Aspartate 4-semialdehyde + Pyruvate <=> (2S,4S)-4-Hydroxy-2,3,4,5-tetrahydrodipicolinate + H2O (R10147, EC 4.3.3.7). Catalysed by 4-hydroxy-tetrahydrodipicolinate synthase: dapA (D0Z67_06390), dapA (D0Z67_21645).
4) (2S,4S)-4-Hydroxy-2,3,4,5-tetrahydrodipicolinate <=> 2,3,4,5-Tetrahydrodipicolinate. 2,3,4,5-Tetrahydrodipicolinate + NAD+ + H2O <=> (2S,4S)-4-Hydroxy-2,3,4,5-tetrahydrodipicolinate + NADH + H+ (R04198, EC 1.17.1.8). Catalysed by 4-hydroxy-tetrahydrodipicolinate reductase: D0Z67_21620. Alternatively: 2,3,4,5-Tetrahydrodipicolinate + NADP+ + H2O <=> (2S,4S)-4-Hydroxy-2,3,4,5-tetrahydrodipicolinate + NADPH + H+ (R04199, EC 1.17.1.8). Catalysed by 4-hydroxy-tetrahydrodipicolinate reductase: D0Z67_21620.
5) 2,3,4,5-Tetrahydrodipicolinate <=> N-Succinyl-2-L-amino-6-oxoheptanedioate. Succinyl-CoA + 2,3,4,5-Tetrahydrodipicolinate + H2O <=> CoA + N-Succinyl-2-L-amino-6-oxoheptanedioate (R04365, EC 2.3.1.117). Catalysed by 2,3,4,5-tetrahydropyridine-2,6-dicarboxylate N-succinyltransferase: dapD (D0Z67_06420).
6) N-Succinyl-2-L-amino-6-oxoheptanedioate <=> N-Succinyl-LL-2,6-diaminoheptanedioate. N-Succinyl-LL-2,6-diaminoheptanedioate + 2-Oxoglutarate <=> N-Succinyl-2-L-amino-6-oxoheptanedioate + L-Glutamate (R04475, EC 2.6.1.17). Catalysed by acetylornithine/N-succinyldiaminopimelate aminotransferase: D0Z67_04785; N-succinyldiaminopimelate aminotransferase: dapC (D0Z67_15415).
7) N-Succinyl-LL-2,6-diaminoheptanedioate <=> LL-2,6-Diaminoheptanedioate. N-Succinyl-LL-2,6-diaminoheptanedioate + H2O <=> Succinate + LL-2,6-Diaminoheptanedioate (R02734, EC 3.5.1.18). Catalysed by succinyl-diaminopimelate desuccinylase: D0Z67_19100.
8) LL-2,6-Diaminoheptanedioate <=> meso-2,6-Diaminoheptanedioate (R02735, EC 5.1.1.7). Catalysed by diaminopimelate epimerase: D0Z67_21995.
9) meso-2,6-Diaminoheptanedioate <=> L-Lysine. meso-2,6-Diaminoheptanedioate <=> L-Lysine + CO2 (R00451, EC 4.1.1.20). Catalysed by diaminopimelate decarboxylase: D0Z67_11430, lysA (D0Z67_19930).

## Heme biosynthesis, plants and bacteria, glutamate => heme (module M00121, complete in this genome)
1) L-Glutamate <=> L-Glutamyl-tRNA(Glu). tRNA(Glu) + L-Glutamate + ATP <=> L-Glutamyl-tRNA(Glu) + Diphosphate + AMP (R05578, EC 6.1.1.17). Catalysed by glutamyl-tRNA synthetase: D0Z67_20835.
2) L-Glutamyl-tRNA(Glu) <=> (S)-4-Amino-5-oxopentanoate. L-Glutamyl-tRNA(Glu) + NADPH + H+ <=> (S)-4-Amino-5-oxopentanoate + tRNA(Glu) + NADP+ (R04109, EC 1.2.1.70). Catalysed by glutamyl-tRNA reductase: D0Z67_16490.
3) (S)-4-Amino-5-oxopentanoate <=> 5-Aminolevulinate. 5-Aminolevulinate <=> (S)-4-Amino-5-oxopentanoate (R02272, EC 5.4.3.8). Catalysed by glutamate-1-semialdehyde 2,1-aminomutase: hemL (D0Z67_16635).
4) 5-Aminolevulinate <=> Porphobilinogen. 2 5-Aminolevulinate <=> Porphobilinogen + 2 H2O (R00036, EC 4.2.1.24). Catalysed by porphobilinogen synthase: D0Z67_16520.
5) Porphobilinogen <=> Hydroxymethylbilane. 4 Porphobilinogen + H2O <=> Hydroxymethylbilane + 4 Ammonia (R00084, EC 2.5.1.61). Catalysed by hydroxymethylbilane synthase: hemC (D0Z67_06010), D0Z67_16495.
6) Hydroxymethylbilane <=> Uroporphyrinogen III. Hydroxymethylbilane <=> Uroporphyrinogen III + H2O (R03165, EC 4.2.1.75). Catalysed by uroporphyrinogen III methyltransferase / synthase: D0Z67_16500.
7) Uroporphyrinogen III <=> Coproporphyrinogen III. Uroporphyrinogen III <=> Coproporphyrinogen III + 4 CO2 (R03197, EC 4.1.1.37). Catalysed by uroporphyrinogen decarboxylase: D0Z67_22990.
8) Coproporphyrinogen III <=> Protoporphyrinogen IX. Coproporphyrinogen III + 2 S-Adenosyl-L-methionine <=> Protoporphyrinogen IX + 2 CO2 + 2 L-Methionine + 2 5'-Deoxyadenosine (R06895, EC 1.3.98.3). Catalysed by oxygen-independent coproporphyrinogen III oxidase: D0Z67_02980.
9) Protoporphyrinogen IX <=> Protoporphyrin. Protoporphyrinogen IX + 3 Oxygen <=> Protoporphyrin + 3 Hydrogen peroxide (R03222, EC 1.3.3.4). Catalysed by protoporphyrinogen/coproporphyrinogen III oxidase: hemG (D0Z67_23015).
10) Protoporphyrin <=> Heme. Protoporphyrin + Fe2+ <=> Heme + 2 H+ (R00310, EC 4.98.1.1). Catalysed by protoporphyrin/coproporphyrin ferrochelatase: D0Z67_22310.

## Cobalamin biosynthesis, cobyrinate a,c-diamide => cobalamin (module M00122, complete in this genome)
1) Cob(II)yrinate a,c diamide <=> Adenosyl cobyrinate a,c diamide. 2 ATP + 2 Cob(II)yrinate a,c diamide + [Reduced NADPH---hemoprotein reductase] <=> 2 Triphosphate + 2 Adenosyl cobyrinate a,c diamide + [Oxidized NADPH---hemoprotein reductase] (R12184, EC 2.5.1.17). Catalysed by cob(I)alamin adenosyltransferase: D0Z67_20070; cob(I)alamin adenosyltransferase: cobO (D0Z67_06200).
2) Adenosyl cobyrinate a,c diamide <=> Adenosyl cobyrinate hexaamide. Adenosyl cobyrinate a,c diamide + 4 L-Glutamine + 4 ATP + 4 H2O <=> Adenosyl cobyrinate hexaamide + 4 L-Glutamate + 4 Orthophosphate + 4 ADP (R05225, EC 6.3.5.10). Catalysed by adenosylcobyric acid synthase: D0Z67_06185.
3) Adenosyl cobyrinate hexaamide <=> Adenosyl cobinamide. ATP + Adenosyl cobyrinate hexaamide + (R)-1-Aminopropan-2-ol <=> ADP + Orthophosphate + Adenosyl cobinamide (R07302, EC 6.3.1.10). Catalysed by adenosylcobinamide-phosphate synthase: D0Z67_06180.
4) Adenosyl cobinamide <=> Adenosyl cobinamide phosphate. Adenosyl cobinamide + ATP <=> Adenosyl cobinamide phosphate + ADP (R05221, EC 2.7.1.156). Catalysed by adenosylcobinamide kinase / adenosylcobinamide-phosphate guanylyltransferase: D0Z67_07720. Alternatively: Adenosyl cobinamide + GTP <=> Adenosyl cobinamide phosphate + GDP (R06558, EC 2.7.1.156). Catalysed by adenosylcobinamide kinase / adenosylcobinamide-phosphate guanylyltransferase: D0Z67_07720.
- Alternative to steps 3-4: Adenosyl cobyrinate hexaamide <=> Adenosyl cobinamide phosphate. Adenosyl cobyrinate hexaamide + D-1-Aminopropan-2-ol O-phosphate + ATP <=> Adenosyl cobinamide phosphate + ADP + Orthophosphate (R06529, EC 6.3.1.10). Catalysed by adenosylcobinamide-phosphate synthase: D0Z67_06180.
